A KEGG organism pathway
Organism: Aquimarina sp. BL5 (Prokaryotes > Bacteria > Bacteroidota > Aquimarina)
The steps and any description are KEGG's general ones. This genome's genes are matched to them by orthology.

[Reaction sequence 1]
Step 1: D-Glucose 1-phosphate => dTDP-glucose. dTTP + D-Glucose 1-phosphate <=> Diphosphate + dTDP-glucose (R02328, EC 2.7.7.24). Catalysed by glucose-1-phosphate thymidylyltransferase: D1818_14050, rfbA (D1818_14435).
Step 2: dTDP-glucose => dTDP-4-oxo-6-deoxy-D-glucose. dTDP-glucose <=> dTDP-4-oxo-6-deoxy-D-glucose + H2O (R06513, EC 4.2.1.46). Catalysed by dTDP-glucose 4,6-dehydratase: D1818_14295, rfbB (D1818_14445).
Step 3: dTDP-4-oxo-6-deoxy-D-glucose <=> dTDP-4-dehydro-beta-L-rhamnose (R06514, EC 5.1.3.13). Catalysed by dTDP-4-dehydrorhamnose 3,5-epimerase: rfbC (D1818_14430).
Step 4: dTDP-4-dehydro-beta-L-rhamnose => dTDP-L-rhamnose. dTDP-L-rhamnose + NADP+ <=> dTDP-4-dehydro-beta-L-rhamnose + NADPH + H+ (R02777, EC 1.1.1.133). Catalysed by dTDP-4-dehydrorhamnose reductase: rfbD (D1818_14420).

[Reaction sequence 2]
Step 1: UDP-N-acetyl-alpha-D-glucosamine => UDP-N-acetyl-2-amino-2-deoxy-D-glucuronate. UDP-N-acetyl-alpha-D-glucosamine + 2 NAD+ + H2O <=> UDP-N-acetyl-2-amino-2-deoxy-D-glucuronate + 2 NADH + 2 H+ (R00421, EC 1.1.1.136). Catalysed by UDP-N-acetyl-D-glucosamine/UDP-N-acetyl-D-galactosamine dehydrogenase: D1818_02965.
Step 2: UDP-N-acetyl-2-amino-2-deoxy-D-glucuronate <=> UDP-N-acetyl-D-galactosaminuronic acid (R08706, EC 5.1.3.45). Catalysed by UDP-N-acetylglucosamine/UDP-N-acetyl-alpha-D-glucosaminouronate 4-epimerase: D1818_02970.
Step 3: From the substrate of step 1: UDP-N-acetyl-alpha-D-glucosamine <=> UDP-N-acetyl-D-galactosamine (R00418, EC 5.1.3.7). Catalysed by UDP-N-acetylglucosamine/UDP-N-acetyl-alpha-D-glucosaminouronate 4-epimerase: D1818_02970.
Step 4: UDP-N-acetyl-D-galactosamine => UDP-N-acetyl-D-galactosaminuronic acid. UDP-N-acetyl-D-galactosamine + 2 NAD+ + H2O <=> UDP-N-acetyl-D-galactosaminuronic acid + 2 NADH + 2 H+ (R06894, EC 1.1.1.-). Catalysed by UDP-N-acetyl-D-glucosamine/UDP-N-acetyl-D-galactosamine dehydrogenase: D1818_02965.

[Reaction sequence 3]
Step 1: D-Glucose 1-phosphate => dTDP-glucose. Reaction R02328 (D1818_14050, rfbA), as in step 1 of reaction sequence 1.
Step 2: dTDP-glucose => dTDP-4-oxo-6-deoxy-D-glucose. Reaction R06513 (D1818_14295, rfbB), as in step 2 of reaction sequence 1.
Step 3: dTDP-4-oxo-6-deoxy-D-glucose => dTDP-4-amino-4,6-dideoxy-D-galactose. dTDP-4-amino-4,6-dideoxy-D-galactose + 2-Oxoglutarate <=> dTDP-4-oxo-6-deoxy-D-glucose + L-Glutamate (R04438, EC 2.6.1.59). Catalysed by dTDP-4-amino-4,6-dideoxygalactose transaminase: D1818_09100, D1818_14360.
Step 4: dTDP-4-amino-4,6-dideoxy-D-galactose => dTDP-4-acetamido-4,6-dideoxy-alpha-D-galactose. Acetyl-CoA + dTDP-4-amino-4,6-dideoxy-D-galactose <=> CoA + dTDP-4-acetamido-4,6-dideoxy-alpha-D-galactose (R10142, EC 2.3.1.210). Catalysed by dTDP-4-amino-4,6-dideoxy-D-galactose acyltransferase: D1818_09110.

[Reaction sequence 4]
Step 1: D-Fructose 6-phosphate <=> D-Mannose 6-phosphate. D-Mannose 6-phosphate <=> D-Fructose 6-phosphate (R00772, EC 5.3.1.8). Catalysed by mannose-6-phosphate isomerase: D1818_08365, D1818_17730.
Step 2: D-Mannose 6-phosphate <=> D-Mannose 1-phosphate (R01818, EC 5.4.2.8). Catalysed by phosphomannomutase: glmM (D1818_23915).
Step 3: D-Mannose 1-phosphate => GDP-mannose. GTP + D-Mannose 1-phosphate <=> Diphosphate + GDP-mannose (R00885, EC 2.7.7.13). Catalysed by mannose-1-phosphate guanylyltransferase: D1818_19065.

[Reaction sequence 5]
Step 1: GDP-mannose => GDP-4-dehydro-6-deoxy-D-mannose. GDP-mannose <=> GDP-4-dehydro-6-deoxy-D-mannose + H2O (R00888, EC 4.2.1.47). Catalysed by GDPmannose 4,6-dehydratase: gmd (D1818_14320).
Step 2: GDP-4-dehydro-6-deoxy-D-mannose => GDP-6-deoxy-D-talose. GDP-6-deoxy-D-talose + NAD+ <=> GDP-4-dehydro-6-deoxy-D-mannose + NADH + H+ (R03396, EC 1.1.1.135). Catalysed by GDP-6-deoxy-D-talose 4-dehydrogenase: D1818_14315. Alternatively: GDP-6-deoxy-D-talose + NADP+ <=> GDP-4-dehydro-6-deoxy-D-mannose + NADPH + H+ (R03398, EC 1.1.1.135). Catalysed by GDP-6-deoxy-D-talose 4-dehydrogenase: D1818_14315.

[Reaction sequence 6]
Step 1: alpha-D-Galactose => alpha-D-Galactose 1-phosphate. ATP + alpha-D-Galactose <=> ADP + alpha-D-Galactose 1-phosphate (R01092, EC 2.7.1.6). Catalysed by galactokinase: galK (D1818_17385).
Step 2: alpha-D-Galactose 1-phosphate => UDP-alpha-D-galactose. UDP-glucose + alpha-D-Galactose 1-phosphate <=> D-Glucose 1-phosphate + UDP-alpha-D-galactose (R00955, EC 2.7.7.12). Catalysed by UDPglucose--hexose-1-phosphate uridylyltransferase: D1818_17390.

[Reaction sequence 7]
Step 1: UDP-N-acetyl-alpha-D-glucosamine <=> UDP-N-acetyl-D-mannosamine (R00420, EC 5.1.3.14). Catalysed by UDP-N-acetylglucosamine 2-epimerase (non-hydrolysing): D1818_14415.
Step 2: UDP-N-acetyl-D-mannosamine => UDP-N-acetyl-D-mannosaminouronate. UDP-N-acetyl-D-mannosamine + 2 NAD+ + H2O <=> UDP-N-acetyl-D-mannosaminouronate + 2 NADH + 2 H+ (R03317, EC 1.1.1.336). Catalysed by UDP-N-acetyl-D-mannosaminuronic acid dehydrogenase: D1818_14410.

[Reaction sequence 8 (genes listed for only part of it)]
Step 1: D-Fructose 6-phosphate => D-Glucosamine 6-phosphate. L-Glutamine + D-Fructose 6-phosphate <=> L-Glutamate + D-Glucosamine 6-phosphate (R00768, EC 2.6.1.16). Catalysed by glutamine---fructose-6-phosphate transaminase (isomerizing): glmS (D1818_15755).
Step 2: D-Glucosamine 6-phosphate => alpha-D-Glucosamine 1-phosphate. Reaction R02060. No gene is listed for this step.
Step 3: alpha-D-Glucosamine 1-phosphate => N-Acetyl-alpha-D-glucosamine 1-phosphate. Reaction R05332. No gene is listed for this step.
Step 4: N-Acetyl-alpha-D-glucosamine 1-phosphate => UDP-N-acetyl-alpha-D-glucosamine. Reaction R00416. No gene is listed for this step.
Step 5: UDP-N-acetyl-alpha-D-glucosamine => UDP-N-acetyl-3-(1-carboxyvinyl)-D-glucosamine. Phosphoenolpyruvate + UDP-N-acetyl-alpha-D-glucosamine <=> UDP-N-acetyl-3-(1-carboxyvinyl)-D-glucosamine + Orthophosphate (R00660, EC 2.5.1.7). Catalysed by UDP-N-acetylglucosamine 1-carboxyvinyltransferase: murA (D1818_00335).
Step 6: UDP-N-acetyl-3-(1-carboxyvinyl)-D-glucosamine => UDP-N-acetylmuramate. UDP-N-acetylmuramate + NAD+ <=> UDP-N-acetyl-3-(1-carboxyvinyl)-D-glucosamine + NADH + H+ (R03191, EC 1.3.1.98). Catalysed by UDP-N-acetylmuramate dehydrogenase: D1818_14395, D1818_20705. Alternatively: UDP-N-acetylmuramate + NADP+ <=> UDP-N-acetyl-3-(1-carboxyvinyl)-D-glucosamine + NADPH + H+ (R03192, EC 1.3.1.98). Catalysed by UDP-N-acetylmuramate dehydrogenase: D1818_14395, D1818_20705.

[Reaction sequence 9 (genes listed for only part of it)]
Step 1: UDP-N-acetyl-alpha-D-glucosamine => UDP-N-acetyl-2-amino-2-deoxy-D-glucuronate. Reaction R00421 (D1818_02965), as in step 1 of reaction sequence 2.
Step 2: UDP-N-acetyl-2-amino-2-deoxy-D-glucuronate => UDP-2-acetamido-2-deoxy-alpha-D-ribo-hex-3-uluronate. UDP-N-acetyl-2-amino-2-deoxy-D-glucuronate + NAD+ <=> UDP-2-acetamido-2-deoxy-alpha-D-ribo-hex-3-uluronate + NADH + H+ (R10140, EC 1.1.1.335). Catalysed by UDP-N-acetyl-2-amino-2-deoxyglucuronate dehydrogenase: D1818_09115.
Step 3: UDP-2-acetamido-2-deoxy-alpha-D-ribo-hex-3-uluronate => UDP-2-acetamido-3-amino-2,3-dideoxy-alpha-D-glucuronate. UDP-2-acetamido-2-deoxy-alpha-D-ribo-hex-3-uluronate + L-Glutamate <=> UDP-2-acetamido-3-amino-2,3-dideoxy-alpha-D-glucuronate + 2-Oxoglutarate (R10141, EC 2.6.1.98). Catalysed by UDP-2-acetamido-2-deoxy-ribo-hexuluronate aminotransferase: D1818_10575.
Step 4: UDP-2-acetamido-3-amino-2,3-dideoxy-alpha-D-glucuronate => UDP-2,3-diacetamido-2,3-dideoxy-alpha-D-glucuronate. Acetyl-CoA + UDP-2-acetamido-3-amino-2,3-dideoxy-alpha-D-glucuronate <=> CoA + UDP-2,3-diacetamido-2,3-dideoxy-alpha-D-glucuronate (R10100, EC 2.3.1.201). Catalysed by UDP-2-acetamido-3-amino-2,3-dideoxy-glucuronate N-acetyltransferase: D1818_09120.
Step 5: UDP-2,3-diacetamido-2,3-dideoxy-alpha-D-glucuronate => UDP-2,3-diacetamido-2,3-dideoxy-alpha-D-mannuronate. Reaction R09600. No gene is listed for this step.

[Reaction sequence 10 (genes listed for only part of it)]
Step 1: D-Ribulose 5-phosphate => D-Arabinose 5-phosphate. D-Arabinose 5-phosphate <=> D-Ribulose 5-phosphate (R01530, EC 5.3.1.13). Catalysed by arabinose-5-phosphate isomerase: D1818_08135.
Step 2: D-Arabinose 5-phosphate => 3-Deoxy-D-manno-octulosonate 8-phosphate. 3-Deoxy-D-manno-octulosonate 8-phosphate + Orthophosphate <=> Phosphoenolpyruvate + D-Arabinose 5-phosphate + H2O (R03254, EC 2.5.1.55). Catalysed by 2-dehydro-3-deoxyphosphooctonate aldolase (KDO 8-P synthase): D1818_08755.
Step 3: 3-Deoxy-D-manno-octulosonate 8-phosphate => 3-Deoxy-D-manno-octulosonate. 3-Deoxy-D-manno-octulosonate 8-phosphate + H2O <=> 3-Deoxy-D-manno-octulosonate + Orthophosphate (R03350, EC 3.1.3.45). Catalysed by 3-deoxy-D-manno-octulosonate 8-phosphate phosphatase (KDO 8-P phosphatase): D1818_24635.
Step 4: 3-Deoxy-D-manno-octulosonate => CMP-3-deoxy-D-manno-octulosonate. Reaction R03351. No gene is listed for this step.

[Further reactions]
* 1,6-Anhydro-N-acetyl-beta-muramate => N-Acetylmuramic acid 6-phosphate. ATP + 1,6-Anhydro-N-acetyl-beta-muramate + H2O <=> ADP + N-Acetylmuramic acid 6-phosphate (R12755, EC 2.7.1.170). Catalysed by anhydro-N-acetylmuramic acid kinase: D1818_22785.
* alpha-D-Glucose 6-phosphate => D-Glucose 1-phosphate. D-Glucose 1-phosphate <=> alpha-D-Glucose 6-phosphate (R00959, EC 5.4.2.2). Catalysed by phosphoglucomutase: D1818_06570.
* UDP-glucose => UDP-glucuronate. UDP-glucose + H2O + 2 NAD+ <=> UDP-glucuronate + 2 NADH + 2 H+ (R00286, EC 1.1.1.22). Catalysed by UDPglucose 6-dehydrogenase: D1818_14300.
* UDP-glucose <=> UDP-alpha-D-galactose (R00291, EC 5.1.3.2). Catalysed by UDP-glucose 4-epimerase: galE (D1818_17340).
* D-Glucose 1-phosphate => ADP-glucose. ATP + D-Glucose 1-phosphate <=> Diphosphate + ADP-glucose (R00948, EC 2.7.7.27). Catalysed by glucose-1-phosphate adenylyltransferase: D1818_01955.
* alpha-D-Glucose 6-phosphate <=> D-Fructose 6-phosphate (R13199, EC 5.3.1.9). Catalysed by glucose-6-phosphate isomerase: D1818_15485.
* D-Fructose => D-Fructose 6-phosphate. ATP + D-Fructose <=> ADP + D-Fructose 6-phosphate (R00760, EC 2.7.1.4). Catalysed by fructokinase: D1818_06255.

The pathway described above: Biosynthesis of nucleotide sugars - Aquimarina sp. BL5
KEGG pathway aqb01250
Class: Pathway map

[Modules complete in this genome]
* UDP-Gal biosynthesis, Gal => UDP-Gal (M00554)
* dTDP-L-Rha biosynthesis, Glc-1P => dTDP-L-Rha (M00793)
* UDP-GalNAcA biosynthesis, UDP-GlcNAc => UDP-GalNAcA (M01036)
* UDP-ManNAcA biosynthesis, UDP-GlcNAc => UDP-ManNAcA (M01014)
* dTDP-D-Fuc4NAc biosynthesis, Glc-1P => dTDP-D-Fuc4NAc (M01025)
* GDP-Man biosynthesis, Fru-6P => GDP-Man (M01000)
* GDP-6-deoxy-Tal biosynthesis, GDP-Man => GDP-6-deoxy-Tal (M01019)
